Porphyrin and chlorophyll metabolism in Synechocystis sp. PCC 6803
Subsystem of iJN678 (SBRG/bigg_models_data), a genome-scale metabolic model of Synechocystis sp. PCC 6803. It holds 48 reactions and 48 genes.

1. aminomethyltransferase, EC 2.1.2.10
   H+ + 5-Formyltetrahydrofolate <-> H2O + 5,10-Methenyltetrahydrofolate  (cytosplasm)
   Genes: sll0171

2. glutamyl-tRNA reductase, EC 1.2.1.70
   H+ + NADPH + L-Glutamyl-tRNA(Glu) -> NADP+ + L-Glutamate 1-semialdehyde + tRNA (Glu)  (cytosplasm)
   Genes: slr1808

3. glutamate-1-semialdehyde aminotransferase, EC 5.4.3.8
   L-Glutamate 1-semialdehyde -> 5-Amino-4-oxopentanoate  (cytosplasm)
   Genes: sll0017

4. porphobilinogen synthase, EC 4.2.1.24
   2 5-Amino-4-oxopentanoate -> H+ + 2 H2O + Porphobilinogen  (cytosplasm)
   Genes: sll1994

5. hydroxymethylbilane synthase, EC 2.5.1.61
   H2O + 4 Porphobilinogen -> 4 Ammonium + Hydroxymethylbilane  (cytosplasm)
   Genes: slr1887

6. uroporphyrinogen-III synthase, EC 4.2.1.75
   Hydroxymethylbilane -> H2O + Uroporphyrinogen III  (cytosplasm)
   Genes: sll0166

7. uroporphyrinogen methyltransferase, EC 2.1.1.107
   2 S-Adenosyl-L-methionine + Uroporphyrinogen III -> H+ + 2 S-Adenosyl-L-homocysteine + dihydrosirohydrochlorin  (cytosplasm)
   Genes: sll0378

8. precorrin-2 C20-methyltransferase, EC 2.1.1.130
   S-Adenosyl-L-methionine + dihydrosirohydrochlorin -> H+ + S-Adenosyl-L-homocysteine + Precorrin 3 A  (cytosplasm)
   Genes: slr1879

9. Precorrin 3A + Oxygen <=> Precorrin 3B
   H+ + 0.5 O2 + Precorrin 3 A -> Precorrin 3B  (cytosplasm)

10. precorrin-3B C17-methyltransferase, EC 2.1.1.131
   S-Adenosyl-L-methionine + Precorrin 3B -> 3 H+ + S-Adenosyl-L-homocysteine + Precorrin 4  (cytosplasm)
   Genes: slr0969

11. precorrin-4 C11-methyltransferase, EC 2.1.1.133
   S-Adenosyl-L-methionine + Precorrin 4 -> H+ + S-Adenosyl-L-homocysteine + Precorrin 5  (cytosplasm)
   Genes: slr0239

12. Precorrin 5 <=> Precorrin 6X, EC 2.1.1.152
   H2O + S-Adenosyl-L-methionine + Precorrin 5 -> H+ + Acetate + S-Adenosyl-L-homocysteine + Precorrin 6A  (cytosplasm)

13. precorrin-6A reductase, EC 1.3.1.54
   H+ + NADPH + Precorrin 6A -> NADP+ + Precorrin 6B  (cytosplasm)
   Genes: slr0252

14. precorrin-6Y C5,15-methyltransferase (decarboxylating), EC 2.1.1.132
   2 S-Adenosyl-L-methionine + Precorrin 6B -> 2 H+ + CO2 + 2 S-Adenosyl-L-homocysteine + Precorrin 8  (cytosplasm)
   Genes: sll0099

15. precorrin-8X methylmutase, EC 5.4.1.2
   H+ + Precorrin 8 -> Hydrogenobyrinate  (cytosplasm)
   Genes: (sll0794) or (sll0916) or (slr1467)

16. Hydrogenobyrinate  <=> Hydrogenobyrinate a,c diamide
   2 ATP + H2O + 2 L-Glutamine + Reduced ferredoxin + Hydrogenobyrinate -> 2 ADP + H+ + Diphosphate + 2 L-Glutamate + Oxidized ferredoxin + Hydrogenobyrinate a,c diamide  (cytosplasm)
   Genes: sll1501

17. cobaltochelatase, EC 6.6.1.2
   ATP + H2O + Co2+ + Hydrogenobyrinate a,c diamide -> ADP + 2 H+ + Phosphate + Cob(II)yrinate a,c diamide  (cytosplasm)
   Genes: sll1890

18. cob(II)yrinic acid a,c-diamide reductase
   NADH + 2 Cob(II)yrinate a,c diamide -> H+ + NAD+ + 2 Cob(I)yrinate a,c diamide  (cytosplasm)

19. cob(I)yrinic acid a,c-diamide adenosyltransferase, EC 2.5.1.17
   ATP + H+ + Cob(I)yrinate a,c diamide -> Adenosyl cobyrinate diamide + Inorganic triphosphate  (cytosplasm)
   Genes: slr0260

20. adenosylcobyric acid synthase (glutamine-hydrolysing), EC 6.3.5.10
   4 ATP + 4 H2O + Adenosyl cobyrinate diamide + 4 L-Glutamine -> 4 ADP + 4 H+ + 4 Phosphate + 4 L-Glutamate + Adenosyl cobyrinate hexaamide, Adenosylcobyric acid  (cytosplasm)
   Genes: slr0618

21. adenosylcobinamide-phosphate synthase, EC 6.3.1.10
   ATP + Adenosyl cobyrinate hexaamide, Adenosylcobyric acid + 1-Aminopropan-2-ol -> ADP + H+ + Phosphate + Adenosyl cobinamide  (cytosplasm)
   Genes: slr1925

22. adenosylcobinamide-phosphate synthase, EC 6.3.1.10
   ATP + Adenosyl cobyrinate hexaamide, Adenosylcobyric acid + D-1-Aminopropan-2-ol O-phosphate -> ADP + H+ + Adenosyl cobinamide phosphate + Phosphate  (cytosplasm)
   Genes: slr1925

23. Adenosyl cobinamide phosphate guanyltransferase, EC 2.7.1.156
   H+ + Adenosyl cobinamide phosphate + GTP -> Adenosine-GDP-cobinamide + Diphosphate  (cytosplasm)
   Genes: slr0216

24. Adenosylcobalamin 5'-phosphate synthase, EC 2.7.8.26
   Adenosine-GDP-cobinamide + N1-(alpha-D-ribosyl)-5,6-dimethylbenzimidazole -> H+ + Adenosylcobalamin + GMP  (cytosplasm)
   Genes: slr0636

25. uroporphyrinogen decarboxylase (uroporphyrinogen III), EC 4.1.1.37
   4 H+ + Uroporphyrinogen III -> 4 CO2 + Coproporphyrinogen III  (cytosplasm)
   Genes: slr0536

26. coproporphyrinogen oxidase (O2 required), EC 1.3.3.3
   2 H+ + O2 + Coproporphyrinogen III -> 2 CO2 + 2 H2O + Protoporphyrinogen IX  (cytosplasm)
   Genes: sll1185

27. protoporphyrinogen oxidase (aerobic), EC 1.3.3.4
   1.5 O2 + Protoporphyrinogen IX -> 3 H2O + Protoporphyrin  (cytosplasm)
   Genes: slr1790

28. Ferrochelatase, EC 4.99.1.1
   Fe2+ + Protoporphyrin -> 2 H+ + Protoheme  (cytosplasm)
   Genes: slr0839

29. Heme O synthase, EC 2.5.1.-
   H2O + Protoheme + Farnesyl diphosphate -> Diphosphate + Heme O  (cytosplasm)
   Genes: sll1899

30. Heme A synthase, EC 1.3
   H2O + Heme O -> 4 H+ + Heme A  (cytosplasm)
   Genes: sll1898

31. Heme oxygenase 1, EC 1.14.99.3
   5 H+ + 3 O2 + 3 NADPH + Protoheme -> 3 H2O + 3 NADP+ + Biliverdin + Fe2+ + Carbon monoxide  (cytosplasm)
   Genes: (sll1184) or (sll1875)

32. Nad(p)h biliverdin reductase, EC 1.3.1.24
   H+ + NADPH + Biliverdin -> NADP+ + Bilirubin  (cytosplasm)
   Genes: slr1784

33. Mg-protoporphyrin IX magnesium-lyase, EC 6.6.1.1
   ATP + H2O + Protoporphyrin + magnesium <-> ADP + 3 H+ + Phosphate + Magnesium protoporphyrin  (cytosplasm)
   Genes: (slr1030) and (slr1055) and (slr1777)

34. S-adenosyl-L-methionine_magnesium-protoporphyrin-IX O-methyltransferase, EC 2.1.1.11
   S-Adenosyl-L-methionine + Magnesium protoporphyrin -> S-Adenosyl-L-homocysteine + Magnesium protoporphyrin monomethyl ester  (cytosplasm)
   Genes: slr0525

35. magnesium-protoporphyrin-IX 13-monomethyl ester,NADPH_oxygen oxidoreductase (hydroxylating), EC 1.14.13.81
   H+ + O2 + NADPH + Magnesium protoporphyrin monomethyl ester -> H2O + NADP+ + 13(1)-Hydroxy-magnesium-protoporphyrin IX 13-monomethyl ester  (cytosplasm)
   Genes: (sll1214) or (sll1874)

36. magnesium-protoporphyrin-IX 13-monomethyl ester,NADPH_oxygen oxidoreductase (hydroxylating), EC 1.14.13.81
   H+ + O2 + NADPH + 13(1)-Hydroxy-magnesium-protoporphyrin IX 13-monomethyl ester -> 2 H2O + NADP+ + 13(1)-Oxo-magnesium-protoporphyrin IX 13-monomethyl ester  (cytosplasm)
   Genes: (sll1214) or (sll1874)

37. magnesium-protoporphyrin-IX 13-monomethyl ester NADPH_oxygen oxidoreductase (hydroxylating), EC 1.14.13.81
   H+ + O2 + NADPH + 13(1)-Oxo-magnesium-protoporphyrin IX 13-monomethyl ester -> 2 H2O + NADP+ + Divinylprotochlorophyllide  (cytosplasm)
   Genes: (sll1214) or (sll1874)

38. divinyl protochlorophyllide a 8-vinyl-reductase, EC 1.3.1.75
   H+ + NADPH + Divinylprotochlorophyllide -> NADP+ + Protochlorophyllide  (cytosplasm)

39. protochlorophyllide oxidoreductase
   H+ + NADPH + Protochlorophyllide -> NADP+ + Chlorophyllide a  (cytosplasm)
   Genes: (slr0749 and slr0750 and slr0772) or (slr0506)

40. chlorophyll a synthase, EC 2.5.1.62
   H+ + Chlorophyllide a + Phytyl diphosphate -> Diphosphate + Chlorophyll a  (cytosplasm)
   Genes: slr0056

41. magnesium-protoporphyrin-IX 13-monomethyl ester,NADPH
   NADP+ + 13(1)-Oxo-magnesium-protoporphyrin IX 13-monomethyl ester -> H+ + NADPH + Divinylprotochlorophyllide  (cytosplasm)
   Genes: slr0905

42. magnesium-protoporphyrin-IX 13-monomethyl ester,NADPH_
   NADP+ + 13(1)-Hydroxy-magnesium-protoporphyrin IX 13-monomethyl ester -> H+ + NADPH + 13(1)-Oxo-magnesium-protoporphyrin IX 13-monomethyl ester  (cytosplasm)
   Genes: slr0905

43. magnesium-protoporphyrin-IX 13-monomethyl ester,NADPH_h2o oxidoreductase (hydroxylating)
   H2O + NADP+ + Magnesium protoporphyrin monomethyl ester -> H+ + NADPH + 13(1)-Hydroxy-magnesium-protoporphyrin IX 13-monomethyl ester  (cytosplasm)
   Genes: slr0905

44. Oxygen Independent coproporphyrinogen-III oxidase, EC 1.3.99.22
   2 S-Adenosyl-L-methionine + Coproporphyrinogen III -> 2 CO2 + 2 5'-Deoxyadenosine + 2 L-Methionine + Protoporphyrinogen IX  (cytosplasm)
   Genes: (sll1917) or (sll1876)

45. Octaprenyl-hydroxybenzoate decarboxylase, EC 4.1.1.-
   H+ + 3-Octaprenyl-4-hydroxybenzoate -> CO2 + 2-Octaprenylphenol  (cytosplasm)
   Genes: (sll0936) or (slr1099)

46. threonine-phosphate synthase
   ATP + L-Threonine -> ADP + H+ + L-Threonine O-3-phosphate  (cytosplasm)

47. threonine-phosphate decarboxylase, EC 4.1.1.81
   H+ + L-Threonine O-3-phosphate -> CO2 + D-1-Aminopropan-2-ol O-phosphate  (cytosplasm)
   Genes: sll1713

48. uroporphyrinogen decarboxylase (uroporphyrinogen I), EC 4.1.1.37
   4 H+ + Uroporphyrinogen I -> 4 CO2 + Coproporphyrinogen I  (cytosplasm)
   Genes: slr0536

Genes: slr0216, slr1925, slr0618, slr0636, slr1784, slr0056, sll1890, sll1185, sll1917, sll1876, slr0260, slr0749, slr0750, slr0772, slr0506, slr0839, sll0171, sll0017, slr1808, sll1898, sll1899, slr1887, sll1184, sll1875, slr1030, slr1055, slr1777, sll1214, sll1874, slr0905, slr0525, sll0936, slr1099, slr0239, slr0969, slr1879, slr0252, sll0099, sll0794, sll0916, slr1467, sll1994, slr1790, sll1501, sll1713, sll0378, sll0166, slr0536